Carbon fixation in photosynthetic organisms in Pyrococcus furiosus (strain ATCC 43587 / DSM 3638 / JCM 8422 / Vc1)
Subsystem of Path2Models BMID000000141276, a genome-scale metabolic model of Pyrococcus furiosus (strain ATCC 43587 / DSM 3638 / JCM 8422 / Vc1). It holds 16 reactions and 16 genes.
The model assigns no subsystems; reactions are grouped by the KEGG pathway of their KEGG reaction, so a group may be only a fragment of its pathway. Arrows are two-way because the pipeline did not curate directions.

1. D-fructose-1,6-bisphosphate D-glyceraldehyde-3-phosphate-lyase (glycerone-phosphate-forming) (MNXR2184_i), EC 4.1.2.13
   D-fructofuranose 1,6-bisphosphate(4-) <-> D-glyceraldehyde 3-phosphate + glycerone phosphate  (intracellular)
   Genes: fbp or fba

2. D-glyceraldehyde-3-phosphate aldose-ketose-isomerase (MNXR5115_i), EC 5.3.1.1
   glycerone phosphate <-> D-glyceraldehyde 3-phosphate  (intracellular)
   Genes: tpiA

3. D-glyceraldehyde-3-phosphate:NAD+ oxidoreductase (phosphorylating) (MNXR2549_i), EC 1.2.1.12, 1.2.1.13, 1.2.1.59
   H(+) + NADH(2-) + 3-phosphonato-D-glyceroyl phosphate(4-) <-> D-glyceraldehyde 3-phosphate + NAD(+) + phosphate  (intracellular)
   Genes: PF_RS09465

4. D-glyceraldehyde-3-phosphate:NADP+ oxidoreductase (phosphorylating) (MNXR2550_i), EC 1.2.1.13, 1.2.1.59
   H(+) + 3-phosphonato-D-glyceroyl phosphate(4-) + NADPH <-> NADP(+) + D-glyceraldehyde 3-phosphate + phosphate  (intracellular)
   Genes: PF_RS09465

5. Sedoheptulose-7-phosphate:D-glyceraldehyde-3-phosphate glycolaldehyde transferase (MNXR56324_i), EC 2.2.1.1
   sedoheptulose 7-phosphate(2-) + D-glyceraldehyde 3-phosphate <-> D-xylulose 5-phosphate(2-) + D-ribose 5-phosphate  (intracellular)
   Genes: PF_RS08525 or PF_RS08530

6. D-ribose-5-phosphate aldose-ketose-isomerase (MNXR55894_i), EC 5.3.1.20, 5.3.1.6
   D-ribulose 5-phosphate(2-) <-> D-ribose 5-phosphate  (intracellular)
   Genes: rpiA

7. D-Fructose 6-phosphate:D-glyceraldehyde-3-phosphate glycolaldehyde transferase (MNXR35646_i), EC 2.2.1.1
   D-xylulose 5-phosphate(2-) + D-erythrose 4-phosphate(2-) <-> D-glyceraldehyde 3-phosphate + beta-D-fructofuranose 6-phosphate(2-)  (intracellular)
   Genes: PF_RS08525 or PF_RS08530

8. D-Fructose-1,6-bisphosphate 1-phosphohydrolase (MNXR39683_i), EC 3.1.3.11
   H2O + D-fructofuranose 1,6-bisphosphate(4-) <-> beta-D-fructofuranose 6-phosphate(2-) + phosphate  (intracellular)
   Genes: fbp or PF_RS01590 or pfkC

9. (S)-malate:NAD+ oxidoreductase (decarboxylating) (MNXR3470_i), EC 1.1.1.38, 1.1.1.39, 1.1.1.40, 4.1.1.3
   NAD(+) + (S)-malate <-> NADH(2-) + CO(2) + pyruvate  (intracellular)
   Genes: PF_RS05160

10. phosphate:oxaloacetate carboxy-lyase (adding phosphate;phosphoenolpyruvate-forming) (MNXR4381_i), EC 4.1.1.31
   H(+) + oxaloacetate + phosphate <-> CO(2) + H2O + phosphoenolpyruvate  (intracellular)
   Genes: ppcA or PF_RS01465

11. 3-phospho-D-glycerate carboxy-lyase (dimerizing; D-ribulose-1,5-bisphosphate-forming) (MNXR4589_i), EC 4.1.1.39
   2 H(+) + 2 3-phospho-D-glycerate <-> D-ribulose 1,5-bisphosphate(4-) + CO(2) + H2O  (intracellular)
   Genes: rbcL

12. ATP:oxaloacetate carboxy-lyase (transphosphorylating;phosphoenolpyruvate-forming) (MNXR4383_i), EC 4.1.1.49
   CO(2) + ADP + phosphoenolpyruvate <-> ATP + oxaloacetate  (intracellular)
   Genes: PF_RS01465 or ppcA

13. L-Aspartate:2-oxoglutarate aminotransferase (MNXR32641_i), EC 2.6.1.1
   oxaloacetate + L-glutamate <-> 2-oxoglutarate + L-aspartate(1-)  (intracellular)
   Genes: PF_RS02675 or PF_RS08595

14. L-Alanine:2-oxoglutarate aminotransferase (MNXR32635_i), EC 2.6.1.2
   pyruvate + L-glutamate <-> 2-oxoglutarate + L-alanine zwitterion  (intracellular)
   Genes: PF_RS02675 or PF_RS08595

15. Sedoheptulose 1,7-bisphosphate D-glyceraldehyde-3-phosphate-lyase (MNXR2186_i), EC 4.1.2.-, 4.1.2.13
   D-erythrose 4-phosphate(2-) + glycerone phosphate <-> sedoheptulose 1,7-bisphosphate(4-)  (intracellular)
   Genes: fbp or fba

16. ATP:3-phospho-D-glycerate 1-phosphotransferase (MNXR4189_i), EC 2.7.2.3
   3-phosphonato-D-glyceroyl phosphate(4-) + ADP <-> 3-phospho-D-glycerate + ATP  (intracellular)
   Genes: PF_RS05315

Genes: fbp, fba, tpiA, PF_RS01590, pfkC, PF_RS05315, PF_RS09465, PF_RS08525, PF_RS08530, rpiA, PF_RS02675, PF_RS08595, ppcA, PF_RS01465, PF_RS05160, rbcL